One subsystem of sco_target_model_sco (kaist-sbml/gem), a genome-scale metabolic model of Streptomyces coelicolor A3(2): 8 reactions and 2 genes.

- H+ + NADH + progesterone <-> pregnenolone + NAD+ in the cytoplasm. Pregnenolone:NAD+ 3-oxidoreductase, encoded by SCO7768 or SCO4895.
- H+ + NADH + 11-deoxycortisol <-> NAD+ + 17alpha,21-Dihydroxypregnenolone in the cytoplasm. 11-Deoxycortisol delta5-delat4-isomerase;, encoded by SCO7768 or SCO4895.
- NADH + androstenedione + H+ <-> NAD+ + dehydroepiandrosterone in the cytoplasm. 3beta-Hydroxyandrost-5-en-17-one:NAD+ 3-oxidoreductase/delta5-delta-4 isomerase, encoded by SCO7768 or SCO4895.
- H+ + NADH + 16alpha-Hydroxyandrost-4-ene-3,17-dione <-> NAD+ + 16alpha-Hydroxydehydroepiandrosterone in the cytoplasm. 16alpha-Hydroxyandrost-4-ene-3,17-dione delta5-delat4-isomerase;, encoded by SCO7768 or SCO4895.
- H+ + 11-deoxycorticosterone + NADH <-> NAD+ + 21-Hydroxypregnenolone in the cytoplasm. 21-Hydroxypregnenolone:NAD+ 3-oxidoreductase, encoded by SCO7768 or SCO4895.
- NADH + H+ + cortisol <-> NAD+ + 11beta,17alpha,21-Trihydroxypregnenolone in the cytoplasm. Cortisol delta5-delat4-isomerase;, encoded by SCO7768 or SCO4895.
- NADH + testosterone + H+ <-> Androstenediol + NAD+ in the cytoplasm. Testosterone delta5-delat4-isomerase;, encoded by SCO7768 or SCO4895.
- 17alpha-hydroxyprogesterone + NADH + H+ <-> 17alpha-hydroxypregnenolone + NAD+ in the cytoplasm. 17alpha-Hydroxypregnenolone:NAD+ 3-oxidoreductase, encoded by SCO7768 or SCO4895.

Genes: SCO7768, SCO4895

Subsystem: Steroid hormone biosynthesis